Path2Models BMID000000140532: Amino sugar and nucleotide sugar metabolism
Organism: Beijerinckia indica subsp. indica (strain ATCC 9039 / DSM 1715 / NCIB 8712)
27 reactions and 25 genes.
The model assigns no subsystems; reactions are grouped by the KEGG pathway of their KEGG reaction, so a group may be only a fragment of its pathway. Arrows are two-way because the pipeline did not curate directions.

1. UDP-glucose 4-epimerase (MNXR55998_i), EC 5.1.3.2
   UDP-D-glucose(2-) <-> UDP-alpha-D-galactose  (intracellular)
   Genes: Bind_1866

2. UDP-glucuronate 4-epimerase (MNXR5459_i), EC 5.1.3.6
   UDP-alpha-D-galacturonate <-> UDP-alpha-D-glucuronate(3-)  (intracellular)
   Genes: Bind_0796 or Bind_2656

3. UDP-glucose:NAD+ 6-oxidoreductase (MNXR24865_i), EC 1.1.1.22
   H2O + UDP-D-glucose(2-) + 2 NAD(+) <-> 3 H(+) + 2 NADH(2-) + UDP-alpha-D-glucuronate(3-)  (intracellular)
   Genes: Bind_0795 or Bind_2639

4. GDP-D-mannose:NAD+ 6-oxidoreductase (MNXR6837_i), EC 1.1.1.132
   H2O + 2 NAD(+) + GDP-alpha-D-mannose <-> 3 H(+) + 2 NADH(2-) + GDP-D-mannuronate  (intracellular)
   Genes: Bind_3885

5. UDP-N-acetylmuramate:NADP+ oxidoreductase (MNXR56251_i), EC 1.1.1.158
   H(+) + NADH(2-) + UDP-N-acetyl-3-O-(1-carboxylatovinyl)-alpha-D-glucosamine <-> UDP-N-acetyl-alpha-D-muramate + NAD(+)  (intracellular)
   Genes: Bind_0694

6. CDP-4-dehydro-3,6-dideoxy-D-glucose:NAD+ 3-oxydoreductase (MNXR15326_i), EC 1.17.1.1
   H(+) + NADH(2-) + CDP-4-dehydro-6-deoxy-D-glucose(2-) <-> CDP-4-dehydro-3,6-dideoxy-D-glucose(2-) + H2O + NAD(+)  (intracellular)
   Genes: Bind_3396

7. CDP-4-dehydro-3,6-dideoxy-D-glucose:NADP+ 3-oxydoreductase (MNXR15327_i), EC 1.17.1.1
   H(+) + CDP-4-dehydro-6-deoxy-D-glucose(2-) + NADPH <-> CDP-4-dehydro-3,6-dideoxy-D-glucose(2-) + H2O + NADP(+)  (intracellular)
   Genes: Bind_3396

8. UDP-N-acetylmuramate:NADP+ oxidoreductase (MNXR55988_i), EC 1.1.1.158
   H(+) + UDP-N-acetyl-3-O-(1-carboxylatovinyl)-alpha-D-glucosamine + NADPH <-> NADP(+) + UDP-N-acetyl-alpha-D-muramate  (intracellular)
   Genes: Bind_0694

9. Phosphoenolpyruvate:UDP-N-acetyl-D-glucosamine 1-carboxyvinyl-transferase (MNXR55980_i), EC 2.5.1.7
   UDP-N-acetyl-alpha-D-glucosamine(2-) + phosphoenolpyruvate <-> UDP-N-acetyl-3-O-(1-carboxylatovinyl)-alpha-D-glucosamine + phosphate  (intracellular)
   Genes: Bind_2720

10. chitobiose N-acetylglucosaminohydrolase (MNXR5635_i), EC 3.2.1.52
   N,N'-diacetylchitobiose + H2O <-> 2 N-acetyl-D-glucosamine  (intracellular)
   Genes: Bind_0865 or Bind_2290

11. alpha-D-Glucose 6-phosphate ketol-isomerase (MNXR35757_i), EC 5.3.1.9
   beta-D-fructofuranose 6-phosphate(2-) <-> alpha-D-glucose 6-phosphate(2-)  (intracellular)
   Genes: Bind_2735

12. alpha-D-Glucose 1-phosphate 1,6-phosphomutase (MNXR34277_i), EC 5.4.2.10, 5.4.2.2, 5.4.2.5, 5.4.2.6, 5.4.2.8
   alpha-D-glucose 6-phosphate(2-) <-> alpha-D-glucose 1-phosphate(2-)  (intracellular)
   Genes: Bind_3580

13. UTP:alpha-D-glucose-1-phosphate uridylyltransferase (MNXR37123_i), EC 2.7.7.9
   H(+) + diphosphate(3-) + UDP-D-glucose(2-) <-> H(+) + UTP (3-) + alpha-D-glucose 1-phosphate(2-)  (intracellular)
   Genes: Bind_0435

14. UTP:N-acetyl-alpha-D-glucosamine-1-phosphate uridylyltransferase (MNXR5200_i), EC 2.7.7.23
   H(+) + diphosphate(3-) + UDP-N-acetyl-alpha-D-glucosamine(2-) <-> H(+) + UTP (3-) + N-acetyl-alpha-D-glucosamine 1-phosphate(2-)  (intracellular)
   Genes: Bind_1802

15. Acetyl-CoA:D-glucosamine-1-phosphate N-acetyltransferase (MNXR2417_i), EC 2.3.1.157
   H(+) + CoA + N-acetyl-alpha-D-glucosamine 1-phosphate(2-) <-> acetyl-CoA(4-) + alpha-D-glucosamine 1-phosphate(1-)  (intracellular)
   Genes: Bind_1802

16. D-Glucosamine 1-phosphate 1,6-phosphomutase (MNXR4183_i), EC 5.4.2.10, 5.4.2.2
   alpha-D-glucosamine 1-phosphate(1-) <-> 2-ammonio-2-deoxy-D-glucopyranose 6-phosphate(1-)  (intracellular)
   Genes: Bind_3635

17. L-glutamine:D-fructose-6-phosphate isomerase (deaminating) (MNXR37162_i), EC 2.6.1.16
   L-glutamine zwitterion + beta-D-fructofuranose 6-phosphate(2-) <-> 2-ammonio-2-deoxy-D-glucopyranose 6-phosphate(1-) + L-glutamate  (intracellular)
   Genes: Bind_1801 or Bind_1553

18. D-glucosamine-6-phosphate aminohydrolase (ketol isomerizing) (MNXR37125_i), EC 3.5.99.6
   H2O + 2-ammonio-2-deoxy-D-glucopyranose 6-phosphate(1-) <-> NH4(+) + beta-D-fructofuranose 6-phosphate(2-)  (intracellular)
   Genes: Bind_1553 or Bind_1801

19. ATP:D-fructose 6-phosphotransferase (MNXR35952_i), EC 2.7.1.1, 2.7.1.4
   H(+) + ADP + beta-D-fructofuranose 6-phosphate(2-) <-> beta-D-fructofuranose + ATP  (intracellular)
   Genes: Bind_2866

20. D-mannose-6-phosphate aldose-ketose-isomerase (MNXR35641_i), EC 5.3.1.8
   beta-D-fructofuranose 6-phosphate(2-) <-> D-mannopyranose 6-phosphate(2-)  (intracellular)
   Genes: Bind_1032 or Bind_1192 or Bind_2642

21. Protein-N(pai)-phosphohistidine:sugar N(pai)-phosphotransferase (MNXR15097_i), EC 2.7.1.69
   2 H(+) + D-mannopyranose 6-phosphate(2-) + Protein histidine <-> D-mannopyranose + Protein N(pi)-phospho-L-histidine  (intracellular)
   Genes: Bind_2738

22. ATP:D-mannose 6-phosphotransferase (MNXR2949_i), EC 2.7.1.1, 2.7.1.7
   H(+) + D-mannopyranose 6-phosphate(2-) + ADP <-> D-mannopyranose + ATP  (intracellular)
   Genes: Bind_2738

23. D-mannose 6-phosphate 1,6-phosphomutase (MNXR4351_i), EC 5.4.2.8
   alpha-D-mannose 1-phosphate(2-) <-> D-mannopyranose 6-phosphate(2-)  (intracellular)
   Genes: Bind_3580

24. ATP:alpha-D-glucose 6-phosphotransferase (MNXR14890_i), EC 2.7.1.1, 2.7.1.2
   H(+) + alpha-D-glucose 6-phosphate(2-) + ADP <-> ATP + alpha-D-glucose  (intracellular)
   Genes: Bind_2915 or Bind_3293

25. Polyphosphate:D-glucose 6-phosphotransferase (MNXR14977_i), EC 2.7.1.63
   an oligophosphate + alpha-D-glucose <-> an oligophosphate + alpha-D-glucose 6-phosphate(2-)  (intracellular)
   Genes: Bind_2915 or Bind_3293

26. GTP:alpha-D-mannose-1-phosphate guanylyltransferase (MNXR3412_i), EC 2.7.7.13
   H(+) + GTP + alpha-D-mannose 1-phosphate(2-) <-> diphosphate(3-) + GDP-alpha-D-mannose  (intracellular)
   Genes: Bind_1192 or Bind_2642

27. GDP:D-mannose-1-phosphate guanylyltransferase (MNXR55693_i), EC 2.7.7.22
   H(+) + GDP-alpha-D-mannose + phosphate <-> H(+) + GDP(2-) + alpha-D-mannose 1-phosphate(2-)  (intracellular)
   Genes: Bind_1192 or Bind_2642

Genes: Bind_2735, Bind_3580, Bind_2915, Bind_3293, Bind_0435, Bind_0795, Bind_2639, Bind_2738, Bind_2866, Bind_1032, Bind_1192, Bind_2642, Bind_3885, Bind_1866, Bind_1801, Bind_1553, Bind_0796, Bind_2656, Bind_1802, Bind_3635, Bind_2720, Bind_0694, Bind_0865, Bind_2290, Bind_3396